Pentose phosphate pathway in an organism or community that the file does not name
Subsystem of bin89.mdl (vicru93/Community-scale-metabolic-modelling-in-AD), a genome-scale metabolic model of an organism or community that the file does not name. It holds 8 reactions and 22 genes.
The model file names no subsystems; reactions are grouped by the subsystem or pathway that their identifiers have in BiGG, VMH, KEGG or MetaCyc, so a group may be only a fragment of its pathway.

1. ATP:D-ribose 5-phosphotransferase, EC 2.7.1.15
   ATP + D-Ribose => ADP + H+ + ribose-5-phosphate  (cytosol)
   Genes: bin89.fa_assembly.RAST.CDS.332 and bin89.fa_assembly.RAST.CDS.2504 and bin89.fa_assembly.RAST.CDS.2580 and bin89.fa_assembly.RAST.CDS.2580_mRNA and bin89.fa_assembly.RAST.CDS.2504_mRNA and bin89.fa_assembly.RAST.CDS.332_mRNA
   Rhea 13698, 13700; KEGG R01051; MetaNetX MNXR106804, MNXR140148

2. ATP:D-ribose-5-phosphate diphosphotransferase, EC 2.7.6.1
   ATP + ribose-5-phosphate <=> AMP + H+ + PRPP  (cytosol)
   Genes: bin89.fa_assembly.RAST.CDS.2447 and bin89.fa_assembly.RAST.CDS.2447_mRNA
   Rhea 15612; KEGG R01049; MetaNetX MNXR106802

3. Sedoheptulose-7-phosphate:D-glyceraldehyde-3-phosphate glycolaldehyde transferase, EC 2.2.1.1
   Glyceraldehyde3-phosphate + Sedoheptulose7-phosphate <=> ribose-5-phosphate + D-Xylulose5-phosphate  (cytosol)
   Genes: (bin89.fa_assembly.RAST.CDS.536_mRNA and bin89.fa_assembly.RAST.CDS.536) or (bin89.fa_assembly.RAST.CDS.1584_mRNA and bin89.fa_assembly.RAST.CDS.1584) or (bin89.fa_assembly.RAST.CDS.1585_mRNA and bin89.fa_assembly.RAST.CDS.1585)
   Rhea 10511; KEGG R01641; MetaNetX MNXR107105

4. D-Ribulose-5-phosphate 3-epimerase, EC 5.1.3.1
   D-Ribulose5-phosphate <=> D-Xylulose5-phosphate  (cytosol)
   Genes: bin89.fa_assembly.RAST.CDS.2876 and bin89.fa_assembly.RAST.CDS.2876_mRNA
   Rhea 13680; KEGG R01529; MetaNetX MNXR104083

5. 2-deoxy-D-ribose-5-phosphate acetaldehyde-lyase (D-glyceraldehyde-3-phosphate-forming), EC 4.1.2.4
   deoxyribose-5-phosphate <=> Acetaldehyde + Glyceraldehyde3-phosphate  (cytosol)
   Genes: bin89.fa_assembly.RAST.CDS.2957 and bin89.fa_assembly.RAST.CDS.2956_mRNA and bin89.fa_assembly.RAST.CDS.2957_mRNA and bin89.fa_assembly.RAST.CDS.2956
   KEGG R01066; MetaNetX MNXR141859, MNXR97787

6. sedoheptulose-7-phosphate:D-glyceraldehyde-3-phosphate glyceronetransferase, EC 2.2.1.2
   Glyceraldehyde3-phosphate + Sedoheptulose7-phosphate <=> D-fructose-6-phosphate + D-Erythrose4-phosphate  (cytosol)
   Genes: bin89.fa_assembly.RAST.CDS.2505_mRNA and bin89.fa_assembly.RAST.CDS.2505
   Rhea 17056; KEGG R01827, R08575; MetaNetX MNXR138846, MNXR104715

7. Deoxyribokinase, EC 2.7.1.15
   ADP + H+ + deoxyribose-5-phosphate <=> ATP + Thyminose  (cytosol)
   Genes: bin89.fa_assembly.RAST.CDS.332 and bin89.fa_assembly.RAST.CDS.2504 and bin89.fa_assembly.RAST.CDS.2580 and bin89.fa_assembly.RAST.CDS.2580_mRNA and bin89.fa_assembly.RAST.CDS.2504_mRNA and bin89.fa_assembly.RAST.CDS.332_mRNA
   Rhea 30874; KEGG R02750; MetaNetX MNXR126494, MNXR141961

8. 2-Deoxy-D-ribose 1-phosphate 1,5-phosphomutase, EC 5.4.2.7
   deoxyribose-5-phosphate => deoxyribose-1-phosphate  (cytosol)
   KEGG R02749; MetaNetX MNXR141960, MNXR138715